Metabolic pathways - Streptomyces niveus (part 3 of 8)
KEGG pathway snw01100
Organism: Streptomyces niveus (Prokaryotes > Bacteria > Actinomycetota > Streptomyces)
Derived from the reference map by orthology, which does not show that the pathway is active here.

Leucine biosynthesis, 2-oxoisovalerate => 2-oxoisocaproate (module M00432, complete in this genome)
3) (2R,3S)-3-Isopropylmalate <=> 4-Methyl-2-oxopentanoate. (2R,3S)-3-Isopropylmalate + NAD+ <=> (2S)-2-Isopropyl-3-oxosuccinate + NADH + H+ (R04426, EC 1.1.1.85). Catalysed by 3-isopropylmalate dehydrogenase: BBN63_09100. Then: 4-Methyl-2-oxopentanoate + CO2 <=> (2S)-2-Isopropyl-3-oxosuccinate (R01652). Non-enzymatic.

Proline metabolism (module M00972, complete in this genome)
1) L-Ornithine <=> L-Glutamate 5-semialdehyde. L-Ornithine + 2-Oxoglutarate <=> L-Glutamate 5-semialdehyde + L-Glutamate (R00667, EC 2.6.1.13). Catalysed by ornithine--oxo-acid transaminase: BBN63_04415, BBN63_12240.
2) L-Glutamate 5-semialdehyde <=> (S)-1-Pyrroline-5-carboxylate. L-Glutamate 5-semialdehyde <=> (S)-1-Pyrroline-5-carboxylate + H2O (R03314). Non-enzymatic.
3) (S)-1-Pyrroline-5-carboxylate <=> L-Proline. L-Proline + NAD+ <=> (S)-1-Pyrroline-5-carboxylate + NADH + H+ (R01248, EC 1.5.1.2). Catalysed by pyrroline-5-carboxylate reductase: BBN63_13965. Alternatively: L-Proline + NADP+ <=> (S)-1-Pyrroline-5-carboxylate + NADPH + H+ (R01251, EC 1.5.1.2). Catalysed by pyrroline-5-carboxylate reductase: BBN63_13965.
4) L-Proline <=> (S)-1-Pyrroline-5-carboxylate. L-Proline + Quinone <=> (S)-1-Pyrroline-5-carboxylate + Hydroquinone (R01253, EC 1.5.5.2). Catalysed by proline dehydrogenase: BBN63_09135.

Serine biosynthesis, glycerate-3P => serine (module M00020, complete in this genome)
1) 3-Phospho-D-glycerate <=> 3-Phosphonooxypyruvate. 3-Phospho-D-glycerate + NAD+ <=> 3-Phosphonooxypyruvate + NADH + H+ (R01513, EC 1.1.1.95). Catalysed by D-3-phosphoglycerate dehydrogenase / 2-oxoglutarate reductase: BBN63_09155, BBN63_23385.
2) 3-Phosphonooxypyruvate <=> O-Phospho-L-serine. O-Phospho-L-serine + 2-Oxoglutarate <=> 3-Phosphonooxypyruvate + L-Glutamate (R04173, EC 2.6.1.52). Catalysed by phosphoserine aminotransferase: BBN63_19355.
3) O-Phospho-L-serine <=> L-Serine. O-Phospho-L-serine + H2O <=> L-Serine + Orthophosphate (R00582, EC 3.1.3.3). Catalysed by phosphoserine phosphatase: BBN63_16950, BBN63_27465.

C10-C20 isoprenoid biosynthesis, bacteria (module M00364, complete in this genome)
1) Dimethylallyl diphosphate + Isopentenyl diphosphate <=> Geranyl diphosphate. Dimethylallyl diphosphate + Isopentenyl diphosphate <=> Diphosphate + Geranyl diphosphate (R01658, EC 2.5.1.1). Catalysed by geranylgeranyl diphosphate synthase, type I: BBN63_00435, BBN63_00910, BBN63_04435, BBN63_06045, BBN63_10480, BBN63_20115, BBN63_29955.
2) Geranyl diphosphate + Isopentenyl diphosphate <=> trans,trans-Farnesyl diphosphate. Geranyl diphosphate + Isopentenyl diphosphate <=> Diphosphate + trans,trans-Farnesyl diphosphate (R02003, EC 2.5.1.10). Catalysed by geranylgeranyl diphosphate synthase, type I: BBN63_00435, BBN63_00910, BBN63_04435, BBN63_06045, BBN63_10480, BBN63_20115, BBN63_29955.
3) trans,trans-Farnesyl diphosphate + Isopentenyl diphosphate <=> Geranylgeranyl diphosphate. trans,trans-Farnesyl diphosphate + Isopentenyl diphosphate <=> Diphosphate + Geranylgeranyl diphosphate (R02061, EC 2.5.1.29). Catalysed by geranylgeranyl diphosphate synthase, type I: BBN63_00435, BBN63_00910, BBN63_04435, BBN63_06045, BBN63_10480, BBN63_20115, BBN63_29955.

Proline biosynthesis, glutamate => proline (module M00015, complete in this genome)
1) L-Glutamate <=> L-Glutamyl 5-phosphate. ATP + L-Glutamate <=> ADP + L-Glutamyl 5-phosphate (R00239, EC 2.7.2.11). Catalysed by glutamate 5-kinase: BBN63_23755.
2) L-Glutamyl 5-phosphate <=> L-Glutamate 5-semialdehyde. L-Glutamate 5-semialdehyde + Orthophosphate + NADP+ <=> L-Glutamyl 5-phosphate + NADPH + H+ (R03313, EC 1.2.1.41). Catalysed by glutamate-5-semialdehyde dehydrogenase: BBN63_23765.
3) L-Glutamate 5-semialdehyde <=> (S)-1-Pyrroline-5-carboxylate. L-Glutamate 5-semialdehyde <=> (S)-1-Pyrroline-5-carboxylate + H2O (R03314). Non-enzymatic.
4) (S)-1-Pyrroline-5-carboxylate <=> L-Proline. Reaction R01251 (BBN63_13965), as in step 3 of module M00972.

Propanoyl-CoA metabolism, propanoyl-CoA => succinyl-CoA (module M00741, complete in this genome)
1) Propanoyl-CoA <=> (S)-Methylmalonyl-CoA. ATP + Propanoyl-CoA + HCO3- <=> ADP + Orthophosphate + (S)-Methylmalonyl-CoA (R01859, EC 6.4.1.3). Catalysed by acetyl-CoA/propionyl-CoA/long-chain acyl-CoA carboxylase, biotin carboxylase, biotin carboxyl carrier protein: BBN63_11865; propionyl-CoA/long-chain acyl-CoA carboxylase carboxyl transferase subunit: BBN63_11845; acyl-CoA carboxylase epsilon subunit: BBN63_11850.
2) (S)-Methylmalonyl-CoA <=> (R)-Methylmalonyl-CoA. (R)-Methylmalonyl-CoA <=> (S)-Methylmalonyl-CoA (R02765, EC 5.1.99.1). Catalysed by methylmalonyl-CoA/ethylmalonyl-CoA epimerase: BBN63_09860.
3) (R)-Methylmalonyl-CoA <=> Succinyl-CoA (R00833, EC 5.4.99.2). Catalysed by methylmalonyl-CoA mutase: BBN63_30260, BBN63_30265; methylmalonyl-CoA mutase, N-terminal domain: BBN63_12100.

Pyruvate oxidation, pyruvate => acetyl-CoA (module M00307, complete in this genome)
1) Pyruvate + Thiamin diphosphate => 2-(alpha-Hydroxyethyl)thiamine diphosphate. Pyruvate + Thiamin diphosphate <=> 2-(alpha-Hydroxyethyl)thiamine diphosphate + CO2 (R00014, EC 1.2.4.1, 2.2.1.6). Catalysed by pyruvate dehydrogenase E1 component: BBN63_24515, BBN63_25705; acetolactate synthase I/II/III large subunit: BBN63_09170, BBN63_20720, BBN63_22890; acetolactate synthase I/III small subunit: BBN63_09165.
2) 2-(alpha-Hydroxyethyl)thiamine diphosphate + Enzyme N6-(lipoyl)lysine <=> [Dihydrolipoyllysine-residue acetyltransferase] S-acetyldihydrolipoyllysine + Thiamin diphosphate (R03270, EC 1.2.4.1). Catalysed by pyruvate dehydrogenase E1 component: BBN63_24515, BBN63_25705.
3) [Dihydrolipoyllysine-residue acetyltransferase] S-acetyldihydrolipoyllysine => Acetyl-CoA + Enzyme N6-(dihydrolipoyl)lysine. Acetyl-CoA + Enzyme N6-(dihydrolipoyl)lysine <=> CoA + [Dihydrolipoyllysine-residue acetyltransferase] S-acetyldihydrolipoyllysine (R02569, EC 2.3.1.12). Catalysed by pyruvate dehydrogenase E2 component (dihydrolipoyllysine-residue acetyltransferase): BBN63_25715.
Alternative to steps 1-3: Pyruvate <=> Acetyl-CoA. Pyruvate + CoA + NAD+ <=> Acetyl-CoA + CO2 + NADH + H+ (R00209, EC 1.2.1.104). Catalysed by pyruvate dehydrogenase E1 component: BBN63_24515, BBN63_25705; dihydrolipoyl dehydrogenase: BBN63_25720; pyruvate dehydrogenase E2 component (dihydrolipoyllysine-residue acetyltransferase): BBN63_25715. Alternatively: 2 Reduced ferredoxin + Acetyl-CoA + CO2 + 2 H+ <=> 2 Oxidized ferredoxin + Pyruvate + CoA (R01196, EC 1.2.7.11). Catalysed by 2-oxoglutarate/2-oxoacid ferredoxin oxidoreductase subunit alpha: BBN63_13300, BBN63_24970; 2-oxoglutarate/2-oxoacid ferredoxin oxidoreductase subunit beta: BBN63_13305, BBN63_24965.
4) Enzyme N6-(dihydrolipoyl)lysine <=> Enzyme N6-(lipoyl)lysine. Reaction R07618 (BBN63_25720), as in step 6 of module M00009.

Phosphatidylethanolamine (PE) biosynthesis, PA => PS => PE (module M00093, complete in this genome)
1) Phosphatidate <=> CDP-diacylglycerol. CTP + Phosphatidate <=> Diphosphate + CDP-diacylglycerol (R01799, EC 2.7.7.41). Catalysed by phosphatidate cytidylyltransferase: BBN63_08555, BBN63_09115.
2) CDP-diacylglycerol <=> Phosphatidylserine. CDP-diacylglycerol + L-Serine <=> CMP + Phosphatidylserine (R01800, EC 2.7.8.8). Catalysed by CDP-diacylglycerol---serine O-phosphatidyltransferase: BBN63_05365.
3) Phosphatidylserine <=> Phosphatidylethanolamine. Phosphatidylserine <=> Phosphatidylethanolamine + CO2 (R02055, EC 4.1.1.65). Catalysed by phosphatidylserine decarboxylase: BBN63_05360.

GDP-Man biosynthesis, Fru-6P => GDP-Man (module M01000, complete in this genome)
1) D-Fructose 6-phosphate <=> D-Mannose 6-phosphate. D-Mannose 6-phosphate <=> D-Fructose 6-phosphate (R00772, EC 5.3.1.8). Catalysed by mannose-6-phosphate isomerase: BBN63_21660.
2) D-Mannose 6-phosphate <=> D-Mannose 1-phosphate (R01818, EC 5.4.2.8). Catalysed by phosphomannomutase: BBN63_11895, BBN63_21645; mannose-1-phosphate guanylyltransferase / phosphomannomutase: BBN63_29810.
3) D-Mannose 1-phosphate <=> GDP-mannose. GTP + D-Mannose 1-phosphate <=> Diphosphate + GDP-mannose (R00885, EC 2.7.7.13). Catalysed by mannose-1-phosphate guanylyltransferase: BBN63_21590; mannose-1-phosphate guanylyltransferase / phosphomannomutase: BBN63_29810.

Phosphate acetyltransferase-acetate kinase pathway, acetyl-CoA => acetate (module M00579, complete in this genome)
1) Acetyl-CoA <=> Acetyl phosphate. Acetyl-CoA + Orthophosphate <=> CoA + Acetyl phosphate (R00230, EC 2.3.1.8). Catalysed by phosphate acetyltransferase: BBN63_09720.
2) Acetyl phosphate <=> Acetate. ATP + Acetate <=> ADP + Acetyl phosphate (R00315, EC 2.7.2.1). Catalysed by acetate kinase: BBN63_09725.

Lipoic acid biosynthesis, plants and bacteria, octanoyl-ACP => dihydrolipoyl-E2/H (module M00881, complete in this genome)
1) Octanoyl-[acp] <=> [Lipoyl-carrier protein E2]-N6-octanoyl-L-lysine. Reaction R12427. No gene is listed for this step.
2) [Lipoyl-carrier protein E2]-N6-octanoyl-L-lysine <=> Enzyme N6-(dihydrolipoyl)lysine. [Lipoyl-carrier protein E2]-N6-octanoyl-L-lysine + [Fe-S] cluster scaffold protein carrying a [4Fe-4S]2+ cluster + 2 S-Adenosyl-L-methionine + 2 Reduced [2Fe-2S] ferredoxin + 8 H+ <=> Enzyme N6-(dihydrolipoyl)lysine + [Fe-S] cluster scaffold protein + 2 Hydrogen sulfide + 4 Fe2+ + 2 L-Methionine + 2 5'-Deoxyadenosine + 2 Oxidized [2Fe-2S] ferredoxin (R12423, EC 2.8.1.8). Catalysed by lipoyl synthase: BBN63_25655.
3) From the substrate of step 1: Octanoyl-[acp] <=> [Glycine cleavage system H]-N6-octanoyl-L-lysine. Reaction R12428. No gene is listed for this step.
4) [Glycine cleavage system H]-N6-octanoyl-L-lysine <=> Dihydrolipoylprotein. [Glycine cleavage system H]-N6-octanoyl-L-lysine + [Fe-S] cluster scaffold protein carrying a [4Fe-4S]2+ cluster + 2 S-Adenosyl-L-methionine + 2 Reduced [2Fe-2S] ferredoxin + 8 H+ <=> Dihydrolipoylprotein + [Fe-S] cluster scaffold protein + 2 Hydrogen sulfide + 4 Fe2+ + 2 L-Methionine + 2 5'-Deoxyadenosine + 2 Oxidized [2Fe-2S] ferredoxin (R12424, EC 2.8.1.8). Catalysed by lipoyl synthase: BBN63_25655.

Reductive citrate cycle (Arnon-Buchanan cycle) (module M00173, partly present)
1) Acetyl-CoA <=> Pyruvate. Reaction R01196 (BBN63_13300, BBN63_24970, BBN63_13305, BBN63_24965), as in the alternative to steps 1-3 of module M00307.
2) Pyruvate <=> Phosphoenolpyruvate. ATP + Pyruvate + Orthophosphate <=> AMP + Phosphoenolpyruvate + Diphosphate (R00206, EC 2.7.9.1). Catalysed by pyruvate, orthophosphate dikinase: BBN63_24090.
3) Phosphoenolpyruvate <=> Oxaloacetate. Orthophosphate + Oxaloacetate <=> H2O + Phosphoenolpyruvate + CO2 (R00345, EC 4.1.1.31). Catalysed by phosphoenolpyruvate carboxylase: BBN63_20945.
4) Oxaloacetate <=> (S)-Malate. Reaction R00342 (BBN63_12330), as in step 10 of module M00009.
5) (S)-Malate <=> Fumarate. Reaction R01082 (BBN63_11335, aspA), as in step 9 of module M00009.
6) Fumarate <=> Succinate. Reaction R02164 (sdhA, BBN63_11175, BBN63_12145, BBN63_03480, BBN63_11180, BBN63_12150, BBN63_03490, BBN63_12135, BBN63_12140), as in step 8 of module M00009.
7) Succinate <=> Succinyl-CoA. Reaction R00405 (BBN63_04960, BBN63_12395, BBN63_04965, BBN63_12400), as in step 7 of module M00009.
8) Succinyl-CoA <=> 2-Oxoglutarate. Reaction R01197 (BBN63_13300, BBN63_24970, BBN63_13305, BBN63_24965), as in the alternative to steps 4-5 of module M00009.
9) 2-Oxoglutarate <=> Isocitrate. Reaction R00267 (BBN63_28880), as in step 3 of module M00009.
10) Isocitrate <=> cis-Aconitate. Reaction R01900 (BBN63_06715), as in step 2 of module M00009.
11) cis-Aconitate <=> Citrate. Reaction R01325 (BBN63_06715), as in step 2 of module M00009.
12) Citrate <=> (3S)-Citryl-CoA. Reaction R01322. No gene is listed for this step.
13) (3S)-Citryl-CoA <=> Oxaloacetate + Acetyl-CoA. Reaction R00354. No gene is listed for this step.

Tetrahydrofolate biosynthesis, GTP => THF (module M00126, partly present)
1) GTP <=> Formamidopyrimidine nucleoside triphosphate. GTP + H2O <=> Formamidopyrimidine nucleoside triphosphate (R00428, EC 3.5.4.16). Catalysed by GTP cyclohydrolase IA: BBN63_14240.
2) Formamidopyrimidine nucleoside triphosphate <=> 2,5-Diaminopyrimidine nucleoside triphosphate. Formamidopyrimidine nucleoside triphosphate + H2O <=> 2,5-Diaminopyrimidine nucleoside triphosphate + Formate (R05046, EC 3.5.4.16). Catalysed by GTP cyclohydrolase IA: BBN63_14240.
3) 2,5-Diaminopyrimidine nucleoside triphosphate <=> 2,5-Diamino-6-(5'-triphosphoryl-3',4'-trihydroxy-2'-oxopentyl)-amino-4-oxopyrimidine (R05048, EC 3.5.4.16). Catalysed by GTP cyclohydrolase IA: BBN63_14240.
4) 2,5-Diamino-6-(5'-triphosphoryl-3',4'-trihydroxy-2'-oxopentyl)-amino-4-oxopyrimidine <=> 7,8-Dihydroneopterin 3'-triphosphate. 7,8-Dihydroneopterin 3'-triphosphate + H2O <=> 2,5-Diamino-6-(5'-triphosphoryl-3',4'-trihydroxy-2'-oxopentyl)-amino-4-oxopyrimidine (R04639, EC 3.5.4.16). Catalysed by GTP cyclohydrolase IA: BBN63_14240.
5) 7,8-Dihydroneopterin 3'-triphosphate <=> Dihydroneopterin phosphate. Reaction R04638. No gene is listed for this step.
6) Dihydroneopterin phosphate <=> 7,8-Dihydroneopterin. Reaction R04621. No gene is listed for this step.
Alternative to steps 5-6: 7,8-Dihydroneopterin 3'-triphosphate <=> 7,8-Dihydroneopterin. 7,8-Dihydroneopterin 3'-triphosphate + 3 H2O <=> 7,8-Dihydroneopterin + 3 Orthophosphate (R04620, EC 3.1.3.1). Catalysed by alkaline phosphatase D: BBN63_10375, BBN63_25065, BBN63_30425, BBN63_33515.
7) 7,8-Dihydroneopterin <=> 6-(Hydroxymethyl)-7,8-dihydropterin. 7,8-Dihydroneopterin <=> Glycolaldehyde + 6-(Hydroxymethyl)-7,8-dihydropterin (R03504, EC 4.1.2.25). Catalysed by 7,8-dihydroneopterin aldolase/epimerase/oxygenase: BBN63_14225.
8) 6-(Hydroxymethyl)-7,8-dihydropterin <=> 6-Hydroxymethyl-7,8-dihydropterin diphosphate. ATP + 6-(Hydroxymethyl)-7,8-dihydropterin <=> AMP + 6-Hydroxymethyl-7,8-dihydropterin diphosphate (R03503, EC 2.7.6.3). Catalysed by 2-amino-4-hydroxy-6-hydroxymethyldihydropteridine diphosphokinase: BBN63_14230.
9) From the product of step 7: 6-(Hydroxymethyl)-7,8-dihydropterin <=> Dihydropteroate. 6-(Hydroxymethyl)-7,8-dihydropterin + 4-Aminobenzoate <=> Dihydropteroate + H2O (R03066, EC 2.5.1.15). Catalysed by dihydropteroate synthase: BBN63_14215.
10) From the product of step 8: 6-Hydroxymethyl-7,8-dihydropterin diphosphate <=> Dihydropteroate. 6-Hydroxymethyl-7,8-dihydropterin diphosphate + 4-Aminobenzoate <=> Diphosphate + Dihydropteroate (R03067, EC 2.5.1.15). Catalysed by dihydropteroate synthase: BBN63_14215.
11) Dihydropteroate <=> Dihydrofolate. ATP + Dihydropteroate + L-Glutamate <=> ADP + Orthophosphate + Dihydrofolate (R02237, EC 6.3.2.12, 6.3.2.17). Catalysed by dihydrofolate synthase / folylpolyglutamate synthase: BBN63_23535.
12) Dihydrofolate <=> Tetrahydrofolate. Reaction R00936 or R00939. No gene is listed for this step.

Cobalamin biosynthesis, anaerobic, uroporphyrinogen III => sirohydrochlorin => cobyrinate a,c-diamide (module M00924, partly present)
1) Uroporphyrinogen III <=> Precorrin 2. Reaction R03194 (BBN63_28955, BBN63_13860), as in step 6 of module M00846.
2) Precorrin 2 <=> Sirohydrochlorin. Reaction R03947 (BBN63_28955), as in step 7 of module M00846.
3) Sirohydrochlorin <=> Cobalt-sirohydrochlorin. Sirohydrochlorin + Cobalt ion <=> Cobalt-sirohydrochlorin + 2 H+ (R05807, EC 4.99.1.3). Catalysed by sirohydrochlorin cobaltochelatase: BBN63_27190.
4) Cobalt-sirohydrochlorin <=> Cobalt-factor III. Cobalt-sirohydrochlorin + S-Adenosyl-L-methionine <=> Cobalt-factor III + S-Adenosyl-L-homocysteine (R05808, EC 2.1.1.151). Catalysed by precorrin-2/cobalt-factor-2 C20-methyltransferase: BBN63_27220.
5) Cobalt-factor III <=> Cobalt-precorrin 4. Reaction R11580. No gene is listed for this step.
6) Cobalt-precorrin 4 <=> Cobalt-precorrin 5A. Cobalt-precorrin 4 + S-Adenosyl-L-methionine <=> Cobalt-precorrin 5A + S-Adenosyl-L-homocysteine (R05810, EC 2.1.1.271). Catalysed by precorrin-4/cobalt-precorrin-4 C11-methyltransferase: BBN63_27210.
7) Cobalt-precorrin 5A <=> Cobalt-precorrin 5B. Reaction R07772. No gene is listed for this step.
8) Cobalt-precorrin 5B <=> Cobalt-precorrin 6. Reaction R07773. No gene is listed for this step.
9) Cobalt-precorrin 6 <=> Cobalt-dihydro-precorrin 6. Cobalt-precorrin 6 + NADH + H+ <=> Cobalt-dihydro-precorrin 6 + NAD+ (R05812, EC 1.3.1.106). Catalysed by precorrin-6A/cobalt-precorrin-6A reductase: BBN63_04020.
10) Cobalt-dihydro-precorrin 6 <=> Cobalt-precorrin 7. Cobalt-dihydro-precorrin 6 + S-Adenosyl-L-methionine <=> Cobalt-precorrin 7 + S-Adenosyl-L-homocysteine + CO2 (R07774, EC 2.1.1.196). Catalysed by precorrin-6B C5,15-methyltransferase / cobalt-precorrin-6B C5,C15-methyltransferase: BBN63_27205, BBN63_28945.
11) Cobalt-precorrin 7 <=> Cobalt-precorrin 8. Cobalt-precorrin 7 + S-Adenosyl-L-methionine <=> Cobalt-precorrin 8 + S-Adenosyl-L-homocysteine (R07775, EC 2.1.1.289). Catalysed by precorrin-6B C5,15-methyltransferase / cobalt-precorrin-6B C5,C15-methyltransferase: BBN63_27205, BBN63_28945.
12) Cobalt-precorrin 8 <=> Cobyrinate (R05814, EC 5.4.99.60). Catalysed by precorrin-8X/cobalt-precorrin-8 methylmutase: BBN63_27195.
13) Cobyrinate <=> Cob(II)yrinate a,c diamide. Cobyrinate + 2 L-Glutamine + 2 ATP + 2 H2O <=> Cob(II)yrinate a,c diamide + 2 L-Glutamate + 2 ADP + 2 Orthophosphate (R05815, EC 6.3.5.11). Catalysed by cobyrinic acid a,c-diamide synthase: BBN63_27225.

Methionine biosynthesis, aspartate => homoserine => methionine (module M00017, partly present)
1) L-Aspartate <=> 4-Phospho-L-aspartate. Reaction R00480 (BBN63_14790), as in step 1 of module M00016.
2) 4-Phospho-L-aspartate <=> L-Aspartate 4-semialdehyde. Reaction R02291 (BBN63_14785, BBN63_23345), as in step 2 of module M00016.
3) L-Aspartate 4-semialdehyde <=> L-Homoserine. Reaction R01773 (BBN63_10095), as in step 3 of module M00018. Alternatively: Reaction R01775 (BBN63_10095), as in step 3 of module M00018.
4) L-Homoserine <=> O-Succinyl-L-homoserine. Reaction R01777. No gene is listed for this step.
5) O-Succinyl-L-homoserine <=> L-Cystathionine. O-Succinyl-L-homoserine + L-Cysteine <=> L-Cystathionine + Succinate (R03260, EC 2.5.1.48). Catalysed by cystathionine gamma-synthase: BBN63_11770.
6) From the product of step 3: L-Homoserine <=> O-Phospho-L-homoserine. Reaction R01771 (BBN63_10085), as in step 4 of module M00018.
7) O-Phospho-L-homoserine <=> L-Cystathionine. Reaction R13363. No gene is listed for this step.
8) L-Cystathionine <=> L-Homocysteine. L-Cystathionine + H2O <=> L-Homocysteine + Ammonia + Pyruvate (R01286, EC 4.4.1.13). Catalysed by cysteine-S-conjugate beta-lyase: BBN63_15070.
9) L-Homocysteine <=> L-Methionine. 5-Methyltetrahydrofolate + L-Homocysteine <=> Tetrahydrofolate + L-Methionine (R00946, EC 2.1.1.13). Catalysed by 5-methyltetrahydrofolate--homocysteine methyltransferase: BBN63_28280. Alternatively: 5-Methyltetrahydropteroyltri-L-glutamate + L-Homocysteine <=> Tetrahydropteroyltri-L-glutamate + L-Methionine (R04405, EC 2.1.1.14). Catalysed by 5-methyltetrahydropteroyltriglutamate--homocysteine methyltransferase: BBN63_02665.

Lysine degradation, bacteria, L-lysine => glutarate => succinate/acetyl-CoA (module M00957, partly present)
1) L-Lysine <=> 5-Aminopentanamide. L-Lysine + Oxygen <=> 5-Aminopentanamide + CO2 + H2O (R00449, EC 1.13.12.2). Catalysed by lysine 2-monooxygenase: BBN63_29450.
2) 5-Aminopentanamide <=> 5-Aminopentanoate. 5-Aminopentanamide + H2O <=> 5-Aminopentanoate + Ammonia (R02273, EC 3.5.1.30). Catalysed by 5-aminopentanamidase: BBN63_29445.
3) 5-Aminopentanoate <=> 5-Oxopentanoate. 5-Aminopentanoate + 2-Oxoglutarate <=> 5-Oxopentanoate + L-Glutamate (R02274, EC 2.6.1.48). Catalysed by 4-aminobutyrate aminotransferase / (S)-3-amino-2-methylpropionate transaminase / 5-aminovalerate transaminase: BBN63_08430.
4) 5-Oxopentanoate <=> Glutarate. 5-Oxopentanoate + NAD+ + H2O <=> Glutarate + NADH + H+ (R02401, EC 1.2.1.20). Catalysed by succinate-semialdehyde dehydrogenase / glutarate-semialdehyde dehydrogenase: gabD2, BBN63_33085.
5) Glutarate + 2-Oxoglutarate <=> (S)-2-Hydroxyglutarate + Succinate. Reaction R12216. No gene is listed for this step.
6) (S)-2-Hydroxyglutarate <=> 2-Oxoglutarate. (S)-2-Hydroxyglutarate + Quinone <=> 2-Oxoglutarate + Hydroquinone (R12217, EC 1.1.5.13). Catalysed by (S)-2-hydroxyglutarate dehydrogenase: BBN63_18140.
7) From the product of step 4: Glutarate <=> Glutaryl-CoA. Reaction R13035. No gene is listed for this step.
8) Glutaryl-CoA <=> Crotonoyl-CoA. Glutaryl-CoA + Electron-transferring flavoprotein <=> Crotonoyl-CoA + Reduced electron-transferring flavoprotein + CO2 (R02488, EC 1.3.8.6). Catalysed by glutaryl-CoA dehydrogenase: BBN63_27795.
9) Crotonoyl-CoA <=> (S)-3-Hydroxybutanoyl-CoA. Reaction R03026 (BBN63_09515, BBN63_04605), as in step 26 of module M00087.
10) (S)-3-Hydroxybutanoyl-CoA <=> Acetoacetyl-CoA. Reaction R01975 (BBN63_04605), as in step 27 of module M00087.
11) Acetoacetyl-CoA <=> Acetyl-CoA. Reaction R00238 (BBN63_04610, BBN63_09855, BBN63_21230, BBN63_06640), as in step 28 of module M00087.

Cobalamin biosynthesis, aerobic, uroporphyrinogen III => precorrin 2 => cobyrinate a,c-diamide (module M00925, partly present)
1) Uroporphyrinogen III <=> Precorrin 2. Reaction R03194 (BBN63_28955, BBN63_13860), as in step 6 of module M00846.
2) Precorrin 2 <=> Precorrin 3A. S-Adenosyl-L-methionine + Precorrin 2 <=> S-Adenosyl-L-homocysteine + Precorrin 3A + H+ (R03948, EC 2.1.1.130). Catalysed by precorrin-2/cobalt-factor-2 C20-methyltransferase: BBN63_27220.
3) Precorrin 3A <=> Precorrin 3B. Reaction R05217. No gene is listed for this step.
4) Precorrin 3B <=> Precorrin 4. Reaction R05180. No gene is listed for this step.
5) Precorrin 4 <=> Precorrin 5. S-Adenosyl-L-methionine + Precorrin 4 <=> S-Adenosyl-L-homocysteine + Precorrin 5 (R05181, EC 2.1.1.133). Catalysed by precorrin-4/cobalt-precorrin-4 C11-methyltransferase: BBN63_27210.
6) Precorrin 5 <=> Precorrin 6X. Precorrin 6X + Acetate + S-Adenosyl-L-homocysteine <=> Precorrin 5 + S-Adenosyl-L-methionine + H2O (R05219, EC 2.1.1.152). Catalysed by precorrin-6A synthase: BBN63_04015.
7) Precorrin 6X <=> Precorrin 6Y. Precorrin 6Y + NADP+ <=> Precorrin 6X + NADPH + H+ (R05150, EC 1.3.1.54). Catalysed by precorrin-6A/cobalt-precorrin-6A reductase: BBN63_04020.
8) Precorrin 6Y <=> Precorrin 8X. 2 S-Adenosyl-L-methionine + Precorrin 6Y <=> 2 S-Adenosyl-L-homocysteine + Precorrin 8X + CO2 (R05149, EC 2.1.1.132). Catalysed by precorrin-6B C5,15-methyltransferase / cobalt-precorrin-6B C5,C15-methyltransferase: BBN63_27205, BBN63_28945.
9) Precorrin 8X <=> Hydrogenobyrinate (R05177, EC 5.4.99.61). Catalysed by precorrin-8X/cobalt-precorrin-8 methylmutase: BBN63_27195.
10) Hydrogenobyrinate <=> Hydrogenobyrinate a,c diamide. Hydrogenobyrinate + 2 L-Glutamine + 2 ATP + 2 H2O <=> Hydrogenobyrinate a,c diamide + 2 Orthophosphate + 2 L-Glutamate + 2 ADP (R05224, EC 6.3.5.9). Catalysed by cobyrinic acid a,c-diamide synthase: BBN63_27225.
11) Hydrogenobyrinate a,c diamide <=> Cob(II)yrinate a,c diamide. Hydrogenobyrinate a,c diamide + Cobalt ion + ATP + H2O <=> Cob(II)yrinate a,c diamide + Orthophosphate + ADP + H+ (R05227, EC 6.6.1.2). Catalysed by cobaltochelatase CobN: BBN63_27240.

Leucine degradation, leucine => acetoacetate + acetyl-CoA (module M00036, partly present)
1) L-Leucine <=> 4-Methyl-2-oxopentanoate. L-Leucine + 2-Oxoglutarate <=> 4-Methyl-2-oxopentanoate + L-Glutamate (R01090, EC 2.6.1.42). Catalysed by branched-chain amino acid aminotransferase: BBN63_09095, BBN63_29020.
2) 4-Methyl-2-oxopentanoate + Enzyme N6-(lipoyl)lysine => [Dihydrolipoyllysine-residue (2-methylpropanoyl)transferase] S-(3-methylbutanoyl)dihydrolipoyllysine. 4-Methyl-2-oxopentanoate + Thiamin diphosphate <=> 3-Methyl-1-hydroxybutyl-ThPP + CO2 (R07601, EC 1.2.4.4). Catalysed by 2-oxoisovalerate dehydrogenase E1 component subunit alpha: BBN63_16410, BBN63_16500; 2-oxoisovalerate dehydrogenase E1 component subunit beta: BBN63_16405, BBN63_16495. Then: 3-Methyl-1-hydroxybutyl-ThPP + Enzyme N6-(lipoyl)lysine <=> [Dihydrolipoyllysine-residue (2-methylpropanoyl)transferase] S-(3-methylbutanoyl)dihydrolipoyllysine + Thiamin diphosphate (R07602, EC 1.2.4.4). Catalysed by 2-oxoisovalerate dehydrogenase E1 component subunit alpha: BBN63_16410, BBN63_16500; 2-oxoisovalerate dehydrogenase E1 component subunit beta: BBN63_16405, BBN63_16495.
3) [Dihydrolipoyllysine-residue (2-methylpropanoyl)transferase] S-(3-methylbutanoyl)dihydrolipoyllysine <=> 3-Methylbutanoyl-CoA + Enzyme N6-(dihydrolipoyl)lysine. 3-Methylbutanoyl-CoA + Enzyme N6-(dihydrolipoyl)lysine <=> CoA + [Dihydrolipoyllysine-residue (2-methylpropanoyl)transferase] S-(3-methylbutanoyl)dihydrolipoyllysine (R04097, EC 2.3.1.168). Catalysed by 2-oxoisovalerate dehydrogenase E2 component (dihydrolipoyl transacylase): BBN63_16400, BBN63_16490.
4) Enzyme N6-(dihydrolipoyl)lysine <=> Enzyme N6-(lipoyl)lysine. Reaction R07618 (BBN63_25720), as in step 6 of module M00009.
5) From the product of step 3: 3-Methylbutanoyl-CoA <=> 3-Methylcrotonyl-CoA. 3-Methylbutanoyl-CoA + FAD <=> 3-Methylcrotonyl-CoA + FADH2 (R04095, EC 1.3.8.7). Catalysed by acyl-CoA dehydrogenase: BBN63_28070.
6) 3-Methylcrotonyl-CoA <=> 3-Methylglutaconyl-CoA. ATP + 3-Methylcrotonyl-CoA + HCO3- <=> ADP + Orthophosphate + 3-Methylglutaconyl-CoA (R04138, EC 6.4.1.4). Catalysed by 3-methylcrotonyl-CoA carboxylase beta subunit: BBN63_22845.
7) 3-Methylglutaconyl-CoA <=> (S)-3-Hydroxy-3-methylglutaryl-CoA. Reaction R02085. No gene is listed for this step.
8) (S)-3-Hydroxy-3-methylglutaryl-CoA <=> Acetoacetate. (S)-3-Hydroxy-3-methylglutaryl-CoA <=> Acetyl-CoA + Acetoacetate (R01360, EC 4.1.3.4). Catalysed by hydroxymethylglutaryl-CoA lyase: BBN63_22835.

Methylaspartate cycle (module M00740, partly present)
1) Oxaloacetate + Acetyl-CoA <=> Citrate. Reaction R00351 (BBN63_19445, BBN63_23020), as in step 1 of module M00009.
2) Citrate <=> cis-Aconitate. Reaction R01325 (BBN63_06715), as in step 2 of module M00009.
3) cis-Aconitate <=> Isocitrate. Reaction R01900 (BBN63_06715), as in step 2 of module M00009.
4) Isocitrate <=> Oxalosuccinate. Reaction R01899 (BBN63_28880), as in step 3 of module M00009.
5) Oxalosuccinate <=> 2-Oxoglutarate. Reaction R00268 (BBN63_28880), as in step 3 of module M00009.
6) 2-Oxoglutarate <=> L-Glutamate. L-Glutamate + NADP+ + H2O <=> 2-Oxoglutarate + Ammonia + NADPH + H+ (R00248, EC 1.4.1.13, 1.4.1.3). Catalysed by glutamate dehydrogenase (NAD(P)+): BBN63_04335; glutamate synthase (NADPH) large chain: BBN63_26480; glutamate synthase (NADPH) small chain: gltD (BBN63_26485).
7) L-Glutamate <=> L-threo-3-Methylaspartate. L-threo-3-Methylaspartate <=> L-Glutamate (R00262, EC 5.4.99.1). Catalysed by methylaspartate mutase sigma subunit: BBN63_01150; methylaspartate mutase epsilon subunit: BBN63_01155.
8) L-threo-3-Methylaspartate <=> Mesaconate. Reaction R03696. No gene is listed for this step.
9) Mesaconate <=> 2-Methylfumaryl-CoA. Reaction R10904. No gene is listed for this step.
10) 2-Methylfumaryl-CoA <=> L-erythro-3-Methylmalyl-CoA. Reaction R05076. No gene is listed for this step.
11) L-erythro-3-Methylmalyl-CoA <=> Glyoxylate. Reaction R00934. No gene is listed for this step.
12) Glyoxylate + Acetyl-CoA <=> L-Malyl-CoA. Reaction R00473. No gene is listed for this step.
13) L-Malyl-CoA <=> (S)-Malate. Reaction R10612. No gene is listed for this step.
14) (S)-Malate <=> Oxaloacetate. Reaction R00342 (BBN63_12330), as in step 10 of module M00009.

Riboflavin biosynthesis, plants and bacteria, GTP => riboflavin/FMN/FAD (module M00125, partly present)
1) GTP <=> 2,5-Diamino-6-(5-phospho-D-ribosylamino)pyrimidin-4(3H)-one. GTP + 4 H2O <=> Formate + 2,5-Diamino-6-(5-phospho-D-ribosylamino)pyrimidin-4(3H)-one + 2 Orthophosphate (R00425, EC 3.5.4.25). Catalysed by 3,4-dihydroxy 2-butanone 4-phosphate synthase / GTP cyclohydrolase II: BBN63_29555.
2) 2,5-Diamino-6-(5-phospho-D-ribosylamino)pyrimidin-4(3H)-one <=> 5-Amino-6-(5'-phosphoribosylamino)uracil. Reaction R03459. No gene is listed for this step.
3) 5-Amino-6-(5'-phosphoribosylamino)uracil <=> 5-Amino-6-(5'-phospho-D-ribitylamino)uracil. Reaction R03458. No gene is listed for this step.
4) 5-Amino-6-(5'-phospho-D-ribitylamino)uracil <=> 5-Amino-6-(1-D-ribitylamino)uracil. 5-Amino-6-(5'-phospho-D-ribitylamino)uracil + H2O <=> 5-Amino-6-(1-D-ribitylamino)uracil + Orthophosphate (R07280, EC 3.1.3.104). Catalysed by FMN hydrolase / 5-amino-6-(5-phospho-D-ribitylamino)uracil phosphatase: BBN63_18100.
5) New starting compound: D-Ribulose 5-phosphate <=> L-3,4-Dihydroxybutan-2-one 4-phosphate. D-Ribulose 5-phosphate <=> L-3,4-Dihydroxybutan-2-one 4-phosphate + Formate (R07281, EC 4.1.99.12). Catalysed by 3,4-dihydroxy 2-butanone 4-phosphate synthase / GTP cyclohydrolase II: BBN63_29555.
6) 5-Amino-6-(1-D-ribitylamino)uracil + L-3,4-Dihydroxybutan-2-one 4-phosphate <=> 6,7-Dimethyl-8-(D-ribityl)lumazine. 5-Amino-6-(1-D-ribitylamino)uracil + L-3,4-Dihydroxybutan-2-one 4-phosphate <=> 6,7-Dimethyl-8-(D-ribityl)lumazine + 2 H2O + Orthophosphate (R04457, EC 2.5.1.78). Catalysed by 6,7-dimethyl-8-ribityllumazine synthase: BBN63_29560.
7) 6,7-Dimethyl-8-(D-ribityl)lumazine <=> Riboflavin. 2 6,7-Dimethyl-8-(D-ribityl)lumazine <=> Riboflavin + 5-Amino-6-(1-D-ribitylamino)uracil (R00066, EC 2.5.1.9). Catalysed by riboflavin synthase: BBN63_29545.
8) Riboflavin <=> FMN. ATP + Riboflavin <=> ADP + FMN (R00549, EC 2.7.1.26). Catalysed by riboflavin kinase / FMN adenylyltransferase: BBN63_08315.
9) FMN <=> FAD. ATP + FMN <=> Diphosphate + FAD (R00161, EC 2.7.7.2). Catalysed by riboflavin kinase / FMN adenylyltransferase: BBN63_08315.

Methionine salvage pathway (module M00034, partly present)
1) L-Methionine <=> S-Adenosyl-L-methionine. Reaction R00177 (BBN63_29360), as in step 1 of module M00035.
2) S-Adenosyl-L-methionine <=> S-Adenosylmethioninamine. Reaction R00178. No gene is listed for this step.
3) S-Adenosylmethioninamine <=> 5'-Methylthioadenosine. S-Adenosylmethioninamine + Putrescine <=> 5'-Methylthioadenosine + Spermidine (R01920, EC 2.5.1.16). Catalysed by spermidine synthase: BBN63_15095.
4) 5'-Methylthioadenosine <=> 5-Methylthio-D-ribose. Reaction R01401. No gene is listed for this step.
5) 5-Methylthio-D-ribose <=> S-Methyl-5-thio-D-ribose 1-phosphate. Reaction R04143. No gene is listed for this step.
Alternative to steps 4-5: 5'-Methylthioadenosine <=> S-Methyl-5-thio-D-ribose 1-phosphate. 5'-Methylthioadenosine + Orthophosphate <=> Adenine + S-Methyl-5-thio-D-ribose 1-phosphate (R01402, EC 2.4.2.28). Catalysed by 5'-methylthioadenosine phosphorylase: BBN63_00270, BBN63_20280; purine-nucleoside/S-methyl-5'-thioadenosine phosphorylase / adenosine deaminase: BBN63_26185.
6) S-Methyl-5-thio-D-ribose 1-phosphate <=> S-Methyl-5-thio-D-ribulose 1-phosphate (R04420, EC 5.3.1.23). Catalysed by methylthioribose-1-phosphate isomerase: BBN63_21730.
7) S-Methyl-5-thio-D-ribulose 1-phosphate <=> 2,3-Diketo-5-methylthiopentyl-1-phosphate. S-Methyl-5-thio-D-ribulose 1-phosphate <=> 2,3-Diketo-5-methylthiopentyl-1-phosphate + H2O (R07392, EC 4.2.1.109). Catalysed by methylthioribulose-1-phosphate dehydratase: BBN63_00255.
8) 2,3-Diketo-5-methylthiopentyl-1-phosphate <=> 2-Hydroxy-3-keto-5-methylthiopentenyl-1-phosphate. Reaction R07393. No gene is listed for this step.
9) 2-Hydroxy-3-keto-5-methylthiopentenyl-1-phosphate <=> 1,2-Dihydroxy-5-(methylthio)pent-1-en-3-one. Reaction R07394. No gene is listed for this step.
Alternative to steps 8-9: 2,3-Diketo-5-methylthiopentyl-1-phosphate <=> 1,2-Dihydroxy-5-(methylthio)pent-1-en-3-one. 2,3-Diketo-5-methylthiopentyl-1-phosphate + H2O <=> 1,2-Dihydroxy-5-(methylthio)pent-1-en-3-one + Orthophosphate (R07395, EC 3.1.3.77). Catalysed by enolase-phosphatase E1: BBN63_00265.
10) 1,2-Dihydroxy-5-(methylthio)pent-1-en-3-one <=> 4-Methylthio-2-oxobutanoic acid. 1,2-Dihydroxy-5-(methylthio)pent-1-en-3-one + Oxygen <=> 4-Methylthio-2-oxobutanoic acid + Formate (R07364, EC 1.13.11.54). Catalysed by 1,2-dihydroxy-3-keto-5-methylthiopentene dioxygenase: BBN63_00260.
11) 4-Methylthio-2-oxobutanoic acid => L-Methionine. Reaction R07396 or R12507. No gene is listed for this step.

Photorespiration (module M00532, partly present)
1) D-Ribulose 1,5-bisphosphate <=> 2-Phosphoglycolate + 3-Phospho-D-glycerate. Reaction R03140. No gene is listed for this step.
2) 2-Phosphoglycolate <=> Glycolate. 2-Phosphoglycolate + H2O <=> Glycolate + Orthophosphate (R01334, EC 3.1.3.18). Catalysed by phosphoglycolate phosphatase: BBN63_19190.
3) Glycolate + Oxygen <=> Glyoxylate + Hydrogen peroxide (R00475, EC 1.1.3.15). Catalysed by glycolate dehydrogenase FAD-linked subunit: BBN63_22170.
4) Hydrogen peroxide => Oxygen. 2 Hydrogen peroxide <=> Oxygen + 2 H2O (R00009, EC 1.11.1.6). Catalysed by catalase: BBN63_10695.
5) From the product of step 3: Glyoxylate + L-Glutamate <=> 2-Oxoglutarate + Glycine. Glycine + 2-Oxoglutarate <=> Glyoxylate + L-Glutamate (R00372, EC 2.6.1.44). Catalysed by alanine-glyoxylate transaminase / serine-glyoxylate transaminase / serine-pyruvate transaminase: BBN63_02345.
